Terpenoid backbone biosynthesis in Bacteroides sp. D2
Subsystem of Bacteroides sp. D2 (cgj-tang/MAMBO_MCMC_run), a genome-scale metabolic model of Bacteroides sp. D2. It holds 3 reactions and 2 genes.
The model file names no subsystems; reactions are grouped by the subsystem or pathway that their identifiers have in BiGG, VMH, KEGG or MetaCyc, so a group may be only a fragment of its pathway.

1. 4-hydroxy-3-methylbut-2-enyl diphosphate reductase (NADP), reversible, EC 1.17.1.2
   1-hydroxy-2-methyl-2-(E)-butenyl 4-diphosphate + H+ + NADPH <-> Dimethylallyl diphosphate + H2O + NADP+  (cytosol)
   Genes: 0000000.0.peg.3794 [g277]

2. 1-deoxy-D-xylulose reductoisomerase, reversible, EC 1.1.1.267
   1-deoxy-D-xylulose 5-phosphate + H+ + NADPH <-> 2-C-methyl-D-erythritol 4-phosphate + NADP+  (cytosol)
   Genes: 0000000.0.peg.3690 [g289]

3. isopentenyl-diphosphateNAD(P)+ oxidoreductase, EC 1.17.1.2
   1-hydroxy-2-methyl-2-(E)-butenyl 4-diphosphate + H+ + NADPH -> H2O + Isopentenyl diphosphate + NADP+  (cytosol)
   Genes: 0000000.0.peg.3794 [g277]